A KEGG organism pathway
Organism: Zymomonas mobilis subsp. pomaceae ATCC 29192 (Prokaryotes > Bacteria > Alphaproteobacteria > Zymomonas)
Derived from the reference map by orthology, which does not show that the pathway is active here.

Genes:
* Zymop_0679: preprotein translocase, SecY subunit [K03076]
* Zymop_0516: preprotein translocase, SecE subunit [K03073]
* Zymop_0752: preprotein translocase, SecG subunit [K03075]
* Zymop_1225: protein-export membrane protein SecD [K03072]
* Zymop_1226: protein-export membrane protein SecF [K03074]
* Zymop_1224: preprotein translocase, YajC subunit [K03210]
* Zymop_1484: membrane protein insertase, YidC/Oxa1 family [K03217]
* Zymop_0344: preprotein translocase, SecA subunit [K03070; EC 7.4.2.8]
* Zymop_1477: protein-export protein SecB [K03071]
* Zymop_0213: signal recognition particle protein [K03106; EC 3.6.5.4]
* ffs (Zymop_R0019): SRP RNA; RNA component of signal recognitionparti cle [K01983]
* Zymop_0216: signal recognition particle-docking protein FtsY [K03110]
* Zymop_0087: twin-arginine translocation protein, TatA/E family subunit [K03116]
* Zymop_0088: twin-arginine translocation protein, TatB subunit [K03117]
* Zymop_0089: Sec-independent protein translocase, TatC subunit [K03118]
* Zymop_1407: signal peptidase I [K03100; EC 3.4.21.89]
* Zymop_0866: lipoprotein signal peptidase [K03101; EC 3.4.23.36]

The pathway described above: Protein export - Zymomonas mobilis subsp. pomaceae ATCC 29192
KEGG pathway zmp03060
Class: Genetic Information Processing > Folding, sorting and degradation
